Galactose metabolism in Edwardsiella tarda ATCC 23685
Subsystem of AGORA 1.03 Edwardsiella tarda ATCC 23685, a genome-scale metabolic model of Edwardsiella tarda ATCC 23685. It holds 5 reactions and 9 genes.

- ATP + D-Galactose → ADP + (2R,3R,4S,5R,6R)-3,4,5-trihydroxy-6-(hydroxymethyl)oxan-2-yl phosphate + proton in the cytosol. Galactokinase, encoded by 500638.3.peg.1722.
- (2R,3R,4S,5R,6R)-3,4,5-trihydroxy-6-(hydroxymethyl)oxan-2-yl phosphate + proton + UTP ⇌ Diphosphate + UDP-D-galactose(2-) in the cytosol. Galactose-1-Phosphate Uridylyltransferase (EC 2.7.7.10, 2.7.7.64), encoded by 500638.3.peg.1721.
- UDPglucose ⇌ UDP-D-galactose(2-) in the cytosol. UDPglucose 4-Epimerase (EC 5.1.3.2), encoded by 500638.3.peg.1720 or 500638.3.peg.2179 or 500638.3.peg.2182.
- D-Glucose 1-phosphate + proton + UTP ⇌ Diphosphate + UDPglucose in the cytosol. UTP-Glucose-1-Phosphate Uridylyltransferase, encoded by 500638.3.peg.2181 or 500638.3.peg.2460.
- D-Tagatose 1,6-biphosphate ⇌ Dihydroxyacetone phosphate + Glyceraldehyde 3-phosphate in the cytosol. Tagatose-bisphosphate aldolase (EC 4.1.2.40), encoded by 500638.3.peg.1685 or 500638.3.peg.2067.